# ABC transporters - Burkholderia sp. PAMC 26561
KEGG pathway bum02010
Organism: Burkholderia sp. PAMC 26561 (Prokaryotes > Bacteria > Betaproteobacteria > Burkholderia)
Derived from the reference map by orthology, which does not show that the pathway is active here.
Class: Environmental Information Processing > Membrane transport

[Interactions and regulation (reference wiring, genes placed by orthology)]
Sulfate/Thiosulfate is linked to the complex of AXG89_12500 [cysA] + AXG89_12495 [cysW] + AXG89_12490 [cysU] + AXG89_06570 [cysP] (relation type not given).
Orthophosphate is linked to the complex of AXG89_00785 [pstB] + pstA + pstC + AXG89_00800 [pstS] (relation type not given).
Nitrate/Nitrite/Cyanate is linked to the complex of AXG89_24000 [nrtC]/AXG89_28690 [nrtC] + AXG89_24005 [nrtB]/AXG89_28685 [nrtB] + AXG89_24010 [nrtA]/AXG89_28680 [nrtA] (relation type not given).
L-Lysine/L-Arginine/L-Ornithine is linked to the complex of AXG89_15525 [argT] group (AXG89_15525 [argT], AXG89_18505 [argT], AXG89_18780 [argT], AXG89_22935 [argT], AXG89_29745 [argT]) + AXG89_10415 [hisQ] + AXG89_10410 [hisM] + AXG89_10405 [hisP]/AXG89_15255 [hisP] (relation type not given).
Orthophosphoric monoester is linked to the complex of AXG89_15880 [phnC] + AXG89_15890 [phnE] + AXG89_15885 [phnD] (relation type not given).
L-Histidine is linked to the complex of AXG89_10405 [hisP]/AXG89_15255 [hisP] + AXG89_10415 [hisQ] + AXG89_10410 [hisM] + AXG89_39690 [hisJ] (relation type not given).
Capsular polysaccharide is linked to the complex of AXG89_02715 [kpsM] + AXG89_02710 [kpsT] + AXG89_02720 [kpsE] (relation type not given).
Lipopolysaccharide is linked to the complex of AXG89_02430 [wzt] + AXG89_02440 [wzm] (relation type not given).
Alkanesulfonate is linked to the complex of ssuB group (ssuB, AXG89_14305 [ssuB], AXG89_38010 [ssuB], AXG89_38580 [ssuB]) + AXG89_14300 [ssuC] group (AXG89_14300 [ssuC], AXG89_22015 [ssuC], AXG89_38015 [ssuC], AXG89_38020 [ssuC], AXG89_38575 [ssuC]) + AXG89_14310 [ssuA] group (AXG89_14310 [ssuA], AXG89_22005 [ssuA], AXG89_22065 [ssuA], AXG89_22265 [ssuA], AXG89_34115 [ssuA], AXG89_34650 [ssuA], AXG89_36650 [ssuA], AXG89_38025 [ssuA], AXG89_38585 [ssuA]) (relation type not given).
L-Glutamate/L-Aspartate is linked to the complex of artP + AXG89_08000 [gltJ] + AXG89_08005 [gltK] + AXG89_07995 [gltI] (relation type not given).
Octopine/Nopaline is linked to the complex of AXG89_09385 [occP] + AXG89_09375 [occQ] + AXG89_09380 [occM] + AXG89_09370 [occT] (relation type not given).
Lipo-oligosaccharide is linked to the complex of AXG89_12455 [nodI] + AXG89_12450 [nodJ] (relation type not given).
Fe3+ is linked to the complex of AXG89_18725 [afuC] + AXG89_18730 [afuB] + AXG89_18735 [afuA] (relation type not given).
Molybdate is linked to the complex of AXG89_18020 [modC]/AXG89_20240 [modC] + AXG89_20245 [modB] + AXG89_18015 [modA]/AXG89_20250 [modA]/AXG89_35665 [modA] (relation type not given).
L-Cystine is linked to the complex of AXG89_14470 [tcyB] + AXG89_14465 [tcyA] (relation type not given).
Lipoprotein is linked to the complex of AXG89_11430 [lolD] + AXG89_11425 [lolC_E_F] (relation type not given).
Putrescine is linked to the complex of AXG89_12695 [potI] + AXG89_12685 [potG] + AXG89_12680 [potF] + AXG89_12690 [potH] (relation type not given).
2-Aminoethylphosphonate is linked to the complex of AXG89_18180 [phnV] + AXG89_18190 [phnT] + AXG89_18195 [phnS] + AXG89_18185 [phnU] (relation type not given).
Lipopolysaccharide is linked to the complex of AXG89_07365 [lptB] + AXG89_09595 [lptG] + AXG89_09600 [lptF] (relation type not given).
Heme is linked to the complex of AXG89_15350 [ccmA] + AXG89_15345 [ccmB] + AXG89_15340 [ccmC] (relation type not given).
Maltose/Maltodextrin is linked to AXG89_09125 [malK] group (AXG89_09125 [malK], AXG89_25500 [malK], AXG89_27185 [malK], AXG89_35120 [malK], AXG89_35440 [malK], AXG89_04795 [msmX], AXG89_10350 [msmX], AXG89_15820 [msmX], AXG89_37490 [msmX], AXG89_40855 [msmX]) (relation type not given).
Betaine/Choline/L-Proline is linked to the complex of AXG89_19615 [proV] + AXG89_19620 [proW] + AXG89_19630 [proX] group (AXG89_19630 [proX], AXG89_19795 [proX], AXG89_19815 [proX], AXG89_19830 [proX]) (relation type not given).
Betaine/Choline/L-Proline is linked to the complex of AXG89_37420 [opuBD]/AXG89_37430 [opuBD] + AXG89_37435 [opuC] (relation type not given).
Galactose oligosaccharide/Cyclomaltodextrin/Maltodextrin is linked to AXG89_09125 [malK] group (relation type not given).
L-Valine/L-Leucine/L-Isoleucine is linked to the complex of AXG89_00615 [livF] group (AXG89_00615 [livF], AXG89_05600 [livF], AXG89_05640 [livF], AXG89_09470 [livF], AXG89_18990 [livF], AXG89_29835 [livF], AXG89_31190 [livF], AXG89_32025 [livF], AXG89_37010 [livF]) + AXG89_05605 [livG] group (AXG89_05605 [livG], AXG89_00620 [livG], AXG89_05645 [livG], AXG89_09465 [livG], AXG89_18995 [livG], AXG89_31185 [livG], AXG89_32020 [livG], AXG89_32725 [livG], AXG89_37005 [livG]) + AXG89_00625 [livM] group (AXG89_00625 [livM], AXG89_05625 [livM], AXG89_09460 [livM], AXG89_19000 [livM], AXG89_31180 [livM], AXG89_32015 [livM]) + AXG89_00630 [livH] group (AXG89_00630 [livH], AXG89_05610 [livH], AXG89_05630 [livH], AXG89_09455 [livH], AXG89_19005 [livH], AXG89_31175 [livH], AXG89_32085 [livH], AXG89_37000 [livH]) + AXG89_00330 [livK] group (AXG89_00330 [livK], AXG89_05495 [livK], AXG89_05615 [livK], AXG89_05620 [livK], AXG89_05635 [livK], AXG89_06370 [livK], AXG89_06860 [livK], AXG89_09450 [livK], AXG89_12845 [livK], AXG89_16505 [livK], AXG89_18755 [livK], AXG89_19010 [livK], AXG89_31225 [livK], AXG89_32710 [livK], AXG89_39235 [livK], AXG89_40140 [livK]) (relation type not given).
Melibiose/Raffinose/Isomaltotriose is linked to AXG89_04795 [msmX] group (AXG89_04795 [msmX], AXG89_10350 [msmX], AXG89_15820 [msmX], AXG89_37490 [msmX], AXG89_40855 [msmX]) (relation type not given).
Mannitol/D-Sorbitol is linked to the complex of AXG89_09125 [malK] group + AXG89_09115 [smoG] + AXG89_09110 [smoF] + AXG89_09105 [smoE] (relation type not given).
D-Methionine is linked to the complex of AXG89_22050 [metN] + AXG89_22055 [metI] + AXG89_22030 [metQ]/AXG89_22060 [metQ]/AXG89_34655 [metQ] (relation type not given).
Urea is linked to the complex of AXG89_01715 [urtE]/AXG89_16515 [urtE]/AXG89_16565 [urtE] + AXG89_01710 [urtD]/AXG89_16520 [urtD]/AXG89_16570 [urtD] + AXG89_01705 [urtC]/AXG89_16525 [urtC]/AXG89_16575 [urtC] + AXG89_01700 [urtB]/AXG89_16530 [urtB]/AXG89_16580 [urtB] + AXG89_01695 [urtA]/AXG89_16535 [urtA]/AXG89_16585 [urtA] (relation type not given).
Sucrose/Maltose/alpha,alpha-Trehalose is linked to AXG89_04795 [msmX] group (relation type not given).
Oligopeptide is linked to the complex of AXG89_17115 [oppF] + oppD + AXG89_17125 [oppC] + oppB + AXG89_17135 [oppA]/AXG89_22650 [oppA] (relation type not given).
Dipeptide/Heme/5-Aminolevulinate is linked to the complex of AXG89_05110 [dppF] + dppD/AXG89_31820 [dppD] + AXG89_05120 [dppC]/AXG89_31815 [dppC] + AXG89_05125 [dppB]/AXG89_31810 [dppB] + AXG89_05130 [dppA] group (AXG89_05130 [dppA], AXG89_06650 [dppA], AXG89_22335 [dppA], AXG89_31855 [dppA]) (relation type not given).
alpha,alpha-Trehalose/Maltose is linked to AXG89_25500 [malK] group (AXG89_09125 [malK], AXG89_25500 [malK], AXG89_27185 [malK], AXG89_35120 [malK], AXG89_35440 [malK]) (relation type not given).
Cellobiose is linked to AXG89_04795 [msmX] group (relation type not given).
alpha-1,5-L-Arabinobiose/alpha-1,5-L-Arabinotriose/alpha-1,5-L-Arabinotetraose is linked to AXG89_04795 [msmX] group (relation type not given).
Chitobiose is linked to AXG89_04795 [msmX] group (relation type not given).
Phospholipid is linked to the complex of AXG89_04030 [mlaF]/AXG89_06930 [mlaF] + AXG89_04025 [mlaE]/AXG89_06925 [mlaE] + AXG89_04010 [mlaC]/AXG89_19175 [mlaC] + AXG89_04020 [mlaD]/AXG89_06935 [mlaD] + AXG89_04005 [mlaB] (relation type not given).
Fe(III)hydroxamate is linked to the complex of AXG89_41150 [fhuD] + AXG89_41160 [fhuB] + AXG89_41165 [fhuC] (relation type not given).
D-Glucose/D-Mannose is linked to the complex of AXG89_04795 [msmX] group + AXG89_10355 [gtsC]/AXG89_15815 [gtsC] + AXG89_10360 [gtsB]/AXG89_15810 [gtsB] + AXG89_10365 [gtsA]/AXG89_15805 [gtsA] (relation type not given).
Adenosine/Inosine/Uridine is linked to the complex of AXG89_12285 [bmpA]/AXG89_22140 [bmpA] + AXG89_12280 [nupC]/AXG89_22150 [nupC] + AXG89_12270 [nupA]/AXG89_22160 [nupA] + AXG89_12275 [nupB]/AXG89_22145 [nupB] (relation type not given).
L-Arabinose is linked to the complex of araG + araH + AXG89_03135 [araF]/AXG89_41195 [araF] (relation type not given).
D-Xylose is linked to the complex of AXG89_16710 [xylG]/AXG89_40905 [xylG] + AXG89_16705 [xylH]/AXG89_40900 [xylH] + AXG89_16715 [xylF]/AXG89_40910 [xylF] (relation type not given).
AI-2/D-Ribose/D-Xylose is linked to the complex of AXG89_09295 [rbsA] group (AXG89_09295 [rbsA], AXG89_13280 [rbsA], AXG89_13390 [rbsA], AXG89_13685 [rbsA], AXG89_13750 [rbsA], AXG89_18650 [rbsA], AXG89_18815 [rbsA], AXG89_18890 [rbsA], AXG89_34420 [rbsA], AXG89_37650 [rbsA], AXG89_37715 [rbsA], AXG89_38760 [rbsA], AXG89_40560 [rbsA], AXG89_40665 [rbsA]) + AXG89_09300 [rbsC] group (AXG89_09300 [rbsC], AXG89_13395 [rbsC], AXG89_13690 [rbsC], AXG89_13745 [rbsC], AXG89_18645 [rbsC], AXG89_18820 [rbsC], AXG89_18900 [rbsC], AXG89_29250 [rbsC], AXG89_34425 [rbsC], AXG89_37655 [rbsC], AXG89_37710 [rbsC], AXG89_38755 [rbsC], AXG89_40555 [rbsC], AXG89_40655 [rbsC], AXG89_40660 [rbsC]) + AXG89_09290 [rbsB] group (AXG89_09290 [rbsB], AXG89_13275 [rbsB], AXG89_13385 [rbsB], AXG89_13680 [rbsB], AXG89_13740 [rbsB], AXG89_17680 [rbsB], AXG89_18640 [rbsB], AXG89_18825 [rbsB], AXG89_18895 [rbsB], AXG89_24940 [rbsB], AXG89_27755 [rbsB], AXG89_34415 [rbsB], AXG89_37645 [rbsB], AXG89_37720 [rbsB], AXG89_38765 [rbsB], AXG89_40565 [rbsB], AXG89_40645 [rbsB], AXG89_40670 [rbsB]) (relation type not given).
D-Galactofuranose is linked to the complex of AXG89_04685 [ytfQ]/AXG89_41370 [ytfQ] + AXG89_04690 [ytfR]/AXG89_41365 [ytfR] + AXG89_04695 [ytfT] group (AXG89_04695 [ytfT], AXG89_04700 [ytfT], AXG89_41355 [ytfT], AXG89_41360 [ytfT]) (relation type not given).
D-Allose is linked to the complex of AXG89_40810 [alsA] + AXG89_40805 [alsC] + AXG89_40815 [alsB] (relation type not given).
D-Fructose is linked to the complex of AXG89_21775 [frcA] + AXG89_21770 [frcC] + AXG89_21765 [frcB] (relation type not given).
D-Rhamnose is linked to the complex of AXG89_17615 [rhaT] + AXG89_17605 [rhaQ] + AXG89_17610 [rhaP] + AXG89_17600 [rhaS] (relation type not given).
sn-Glycerol 3-phosphate is linked to the complex of AXG89_04100 [ugpC] + AXG89_04110 [ugpE] + AXG89_04115 [ugpA] + AXG89_04120 [ugpB] (relation type not given).

[Genes]
AXG89_06570: thiosulfate transporter subunit [K02048]
AXG89_12485: sulfate transporter subunit [K23163]
AXG89_12490: sulfate transporter [K02046]
AXG89_12495: sulfate ABC transporter permease [K02047]
AXG89_12500: sulfate ABC transporter ATP-binding protein [K02045; EC 7.3.2.3]
AXG89_24010: nitrate ABC transporter substrate-binding protein [K15576]
AXG89_28680: nitrate ABC transporter substrate-binding protein [K15576]
AXG89_24005: nitrate ABC transporter permease [K15577]
AXG89_28685: nitrate ABC transporter permease [K15577]
AXG89_24000: nitrate/sulfonate/bicarbonate ABC transporter ATP-binding protein [K15578; EC 7.3.2.4]
AXG89_28690: nitrate/sulfonate/bicarbonate ABC transporter ATP-binding protein [K15578; EC 7.3.2.4]
AXG89_14310: ABC transporter substrate-binding protein [K15553]
AXG89_22005: sulfonate ABC transporter substrate-binding protein [K15553]
AXG89_22065: nitrate ABC transporter substrate-binding protein [K15553]
AXG89_22265: sulfonate ABC transporter substrate-binding protein [K15553]
AXG89_34115: sulfonate ABC transporter substrate-binding protein [K15553]
AXG89_34650: ABC transporter substrate-binding protein [K15553]
AXG89_36650: nitrate ABC transporter substrate-binding protein [K15553]
AXG89_38025: nitrate ABC transporter substrate-binding protein [K15553]
AXG89_38585: ABC transporter substrate-binding protein [K15553]
AXG89_14300: ABC transporter permease [K15554]
AXG89_22015: ABC transporter permease [K15554]
AXG89_38015: taurine ABC transporter permease [K15554]
AXG89_38020: sulfonate ABC transporter [K15554]
AXG89_38575: ABC transporter permease [K15554]
AXG89_14305: mannosyltransferase [K15555; EC 7.6.2.14]
ssuB (AXG89_22020): aliphatic sulfonate ABC transporter ATP-binding protein [K15555; EC 7.6.2.14]
AXG89_38010: sulfonate ABC transporter ATP-binding protein [K15555; EC 7.6.2.14]
AXG89_38580: ABC transporter [K15555; EC 7.6.2.14]
AXG89_18015: ABC transporter substrate-binding protein [K02020]
AXG89_20250: molybdate ABC transporter substrate-binding protein [K02020]
AXG89_35665: molybdenum ABC transporter substrate-binding protein [K02020]
AXG89_18020: molybdenum ABC transporter permease [K02017; EC 7.3.2.5]
AXG89_20245: molybdenum ABC transporter permease [K02018]
AXG89_20240: ABC transporter ATP-binding protein [K02017; EC 7.3.2.5]
AXG89_18735: iron ABC transporter substrate-binding protein [K02012]
AXG89_18730: iron ABC transporter permease [K02011]
AXG89_18725: sugar ABC transporter [K02010; EC 7.2.2.7]
AXG89_12680: ABC transporter substrate-binding protein [K11073]
AXG89_12695: spermidine/putrescine ABC transporter permease [K11074]
AXG89_12690: spermidine/putrescine ABC transporter permease [K11075]
AXG89_12685: transporter [K11076; EC 7.6.2.16]
AXG89_18195: 2-aminoethylphosphonate ABC transporter substrate-binding protein [K11081]
AXG89_18180: phosphonate ABC transporter permease [K11082]
AXG89_18185: phosphonate ABC transporter permease [K11083]
AXG89_18190: 2-aminoethylphosphonate ABC transport system ATP-binding subunit PhnT [K11084]
AXG89_19630: glycine/betaine ABC transporter substrate-binding protein [K02002]
AXG89_19795: glycine/betaine ABC transporter substrate-binding protein [K02002]
AXG89_19815: glycine/betaine ABC transporter substrate-binding protein [K02002]
AXG89_19830: glycine/betaine ABC transporter substrate-binding protein [K02002]
AXG89_19620: choline ABC transporter permease subunit [K02001]
AXG89_19615: glycine betaine/L-proline ABC transporter ATP-binding protein [K02000; EC 7.6.2.9]
AXG89_37435: glycine/betaine ABC transporter substrate-binding protein [K05845]
AXG89_37420: choline ABC transporter permease [K05846]
AXG89_37430: ABC transporter permease [K05846]
AXG89_09125: maltose/maltodextrin transporter ATP-binding protein [K10111; EC 7.5.2.-]
AXG89_25500: ABC transporter [K10111; EC 7.5.2.-]
AXG89_27185: ABC transporter [K10111; EC 7.5.2.-]
AXG89_35120: ABC transporter [K10111; EC 7.5.2.-]
AXG89_35440: ABC transporter ATP-binding protein [K10111; EC 7.5.2.-]
AXG89_04795: ABC transporter [K10112; EC 7.5.2.-]
AXG89_10350: sugar ABC transporter ATP-binding protein [K10112; EC 7.5.2.-]
AXG89_15820: ABC transporter ATP-binding protein [K10112; EC 7.5.2.-]
AXG89_37490: sugar ABC transporter ATP-binding protein [K10112; EC 7.5.2.-]
AXG89_40855: ABC transporter ATP-binding protein [K10112; EC 7.5.2.-]
AXG89_09105: sugar ABC transporter substrate-binding protein [K10227]
AXG89_09110: sugar ABC transporter permease [K10228]
AXG89_09115: sugar ABC transporter permease [K10229]
AXG89_04010: hypothetical protein [K07323]
AXG89_19175: ABC transporter [K07323]
AXG89_04020: outer membrane lipid asymmetry maintenance protein MlaD [K02067]
AXG89_06935: ABC transporter substrate-binding protein [K02067]
AXG89_04025: ABC transporter permease [K02066]
AXG89_06925: ABC transporter permease [K02066]
AXG89_04005: anti-anti-sigma factor [K07122]
AXG89_04030: ABC transporter ATP-binding protein [K02065]
AXG89_06930: ABC transporter ATP-binding protein [K02065]
AXG89_12285: hypothetical protein [K07335]
AXG89_22140: ABC transporter substrate-binding protein [K07335]
AXG89_12275: sugar ABC transporter permease [K23535]
AXG89_22145: ABC transporter permease [K23535]
AXG89_12280: ABC transporter permease [K23536]
AXG89_22150: ABC transporter permease [K23536]
AXG89_12270: ABC transporter [K23537]
AXG89_22160: ABC transporter ATP-binding protein [K23537]
AXG89_10365: sugar ABC transporter substrate-binding protein [K17315]
AXG89_15805: sugar ABC transporter substrate-binding protein [K17315]
AXG89_10360: ABC transporter permease [K17316]
AXG89_15810: sugar ABC transporter permease [K17316]
AXG89_10355: sugar ABC transporter permease [K17317]
AXG89_15815: sugar ABC transporter permease [K17317]
AXG89_09290: sugar ABC transporter substrate-binding protein [K10439]
AXG89_13275: LacI family transcriptional regulator [K10439]
AXG89_13385: sugar ABC transporter substrate-binding protein [K10439]
AXG89_13680: ABC transporter substrate-binding protein [K10439]
AXG89_13740: LacI family transcriptional regulator [K10439]
AXG89_17680: sugar ABC transporter substrate-binding protein [K10439]
AXG89_18640: ABC transporter substrate-binding protein [K10439]
AXG89_18825: sugar ABC transporter substrate-binding protein [K10439]
AXG89_18895: LacI family transcriptional regulator [K10439]
AXG89_24940: sugar ABC transporter substrate-binding protein [K10439]
AXG89_27755: sugar ABC transporter substrate-binding protein [K10439]
AXG89_34415: sugar ABC transporter substrate-binding protein [K10439]
AXG89_37645: ABC transporter substrate-binding protein [K10439]
AXG89_37720: sugar ABC transporter substrate-binding protein [K10439]
AXG89_38765: LacI family transcriptional regulator [K10439]
AXG89_40565: D-ribose ABC transporter substrate-binding protein [K10439]
AXG89_40645: ABC transporter substrate-binding protein [K10439]
AXG89_40670: ABC transporter substrate-binding protein [K10439]
AXG89_09300: ribose ABC transporter permease [K10440]
AXG89_13395: ABC transporter permease [K10440]
AXG89_13690: sugar ABC transporter permease [K10440]
AXG89_13745: ribose ABC transporter permease [K10440]
AXG89_18645: ABC transporter permease [K10440]
AXG89_18820: ABC transporter permease [K10440]
AXG89_18900: ribose ABC transporter permease [K10440]
AXG89_29250: ABC transporter permease [K10440]
AXG89_34425: ABC transporter permease [K10440]
AXG89_37655: sugar ABC transporter permease [K10440]
AXG89_37710: ABC transporter permease [K10440]
AXG89_38755: ABC transporter permease [K10440]
AXG89_40555: ribose ABC transporter permease [K10440]
AXG89_40655: ABC transporter permease [K10440]
AXG89_40660: ABC transporter permease [K10440]
AXG89_09295: D-ribose transporter ATP-binding protein [K10441; EC 7.5.2.7]
AXG89_13280: sugar ABC transporter ATP-binding protein [K10441; EC 7.5.2.7]
AXG89_13390: ABC transporter [K10441; EC 7.5.2.7]
AXG89_13685: lantibiotic ABC transporter permease [K10441; EC 7.5.2.7]
AXG89_13750: D-ribose transporter ATP-binding protein [K10441; EC 7.5.2.7]
AXG89_18650: ABC transporter ATP-binding protein [K10441; EC 7.5.2.7]
AXG89_18815: sugar ABC transporter [K10441; EC 7.5.2.7]
AXG89_18890: D-ribose transporter ATP-binding protein [K10441; EC 7.5.2.7]
AXG89_34420: ABC transporter ATP-binding protein [K10441; EC 7.5.2.7]
AXG89_37650: D-ribose transporter ATP-binding protein [K10441; EC 7.5.2.7]
AXG89_37715: ABC transporter ATP-binding protein [K10441; EC 7.5.2.7]
AXG89_38760: sugar ABC transporter ATP-binding protein [K10441; EC 7.5.2.7]
AXG89_40560: ABC transporter [K10441; EC 7.5.2.7]
AXG89_40665: ABC transporter ATP-binding protein [K10441; EC 7.5.2.7]
AXG89_03135: sugar ABC transporter substrate-binding protein [K10537]
AXG89_41195: sugar ABC transporter substrate-binding protein [K10537]
araH (AXG89_03125): L-arabinose transporter permease [K10538]
araH (AXG89_41205): L-arabinose transporter permease [K10538]
araG (AXG89_03130): L-arabinose transporter ATP-binding protein [K10539; EC 7.5.2.12]
araG (AXG89_41200): L-arabinose transporter ATP-binding protein [K10539; EC 7.5.2.12]
AXG89_04685: sugar ABC transporter substrate-binding protein [K23508]
AXG89_41370: LacI family transcriptional regulator [K23508]
AXG89_04695: sugar ABC transporter permease [K23509]
AXG89_04700: sugar ABC transporter permease [K23509]
AXG89_41355: sugar ABC transporter permease [K23509]
AXG89_41360: sugar ABC transporter permease [K23509]
AXG89_04690: sugar ABC transporter ATP-binding protein [K10820; EC 7.5.2.9]
AXG89_41365: sugar ABC transporter ATP-binding protein [K10820; EC 7.5.2.9]
AXG89_16715: sugar ABC transporter substrate-binding protein [K10543]
AXG89_40910: ABC transporter substrate-binding protein [K10543]
AXG89_16705: sugar ABC transporter permease [K10544]
AXG89_40900: ABC transporter permease [K10544]
AXG89_16710: D-xylose ABC transporter ATP-binding protein [K10545; EC 7.5.2.10]
AXG89_40905: sugar ABC transporter ATP-binding protein [K10545; EC 7.5.2.10]
AXG89_40815: allose ABC transporter [K10549]
AXG89_40805: allose ABC transporter [K10550]
AXG89_40810: allose ABC transporter ATP-binding protein [K10551; EC 7.5.2.8]
AXG89_21765: sugar ABC transporter [K10552]
AXG89_21770: ABC transporter permease [K10553]
AXG89_21775: sugar ABC transporter ATP-binding protein [K10554]
AXG89_17600: sugar ABC transporter substrate-binding protein [K10559]
AXG89_17610: ATPase [K10560]
AXG89_17605: ATPase [K10561]
AXG89_17615: D-ribose transporter ATP-binding protein [K10562; EC 7.5.2.-]
AXG89_04120: glycerol-3-phosphate ABC transporter substrate-binding protein [K05813]
AXG89_04115: glycerol-3-phosphate transporter permease [K05814]
AXG89_04110: glycerol-3-phosphate transporter [K05815]
AXG89_04100: glycerol-3-phosphate ABC transporter ATP-binding protein [K05816; EC 7.6.2.10]
AXG89_00800: phosphate ABC transporter substrate-binding protein [K02040]
pstC (AXG89_00795): phosphate transporter permease subunit PstC [K02037]
pstA (AXG89_00790): phosphate transporter permease subunit PtsA [K02038]
AXG89_00785: phosphate ABC transporter ATP-binding protein [K02036; EC 7.3.2.1]
AXG89_15885: phosphonate ABC transporter substrate-binding protein [K02044]
AXG89_15890: phosphonate ABC transporter permease [K02042]
AXG89_15880: phosphonate ABC transporter ATP-binidng protein [K02041; EC 7.3.2.2]
AXG89_15525: ABC transporter substrate-binding protein [K10013]
AXG89_18505: ABC transporter substrate-binding protein [K10013]
AXG89_18780: ABC transporter substrate-binding protein [K10013]
AXG89_22935: ABC transporter substrate-binding protein [K10013]
AXG89_29745: ABC transporter substrate-binding protein [K10013]
AXG89_10410: amino acid ABC transporter permease [K10015]
AXG89_10415: histidine ABC transporter permease [K10016]
AXG89_10405: amino acid transporter [K10017; EC 7.4.2.1]
AXG89_15255: amino acid transporter [K10017; EC 7.4.2.1]
AXG89_39690: ABC transporter substrate-binding protein [K10014]
AXG89_07995: ABC transporter [K10001]
AXG89_08005: amino acid ABC transporter permease [K10002]
AXG89_08000: amino acid ABC transporter permease [K10003]
artP (AXG89_08010): arginine transporter ATP-binding subunit [K10004; EC 7.4.2.1]
AXG89_09370: ABC transporter substrate-binding protein [K10018]
AXG89_09380: ABC transporter permease [K10019]
AXG89_09375: ABC transporter permease [K10020]
AXG89_09385: amino acid transporter [K10021; EC 7.4.2.1]
AXG89_14465: cysteine ABC transporter substrate-binding protein [K02424]
AXG89_14470: ABC transporter permease [K10009]
AXG89_00330: ABC transporter permease [K01999]
AXG89_05495: branched chain amino acid ABC transporter substrate-binding protein [K01999]
AXG89_05615: branched-chain amino acid ABC transporter substrate-binding protein [K01999]
AXG89_05620: branched-chain amino acid ABC transporter substrate-binding protein [K01999]
AXG89_05635: ABC transporter permease [K01999]
AXG89_06370: branched chain amino acid ABC transporter substrate-binding protein [K01999]
AXG89_06860: branched-chain amino acid ABC transporter substrate-binding protein [K01999]
AXG89_09450: branched chain amino acid ABC transporter substrate-binding protein [K01999]
AXG89_12845: branched chain amino acid ABC transporter substrate-binding protein [K01999]
AXG89_16505: amino acid ABC transporter substrate-binding protein [K01999]
AXG89_18755: branched chain amino acid ABC transporter substrate-binding protein [K01999]
AXG89_19010: branched-chain amino acid ABC transporter substrate-binding protein [K01999]
AXG89_31225: branched chain amino acid ABC transporter substrate-binding protein [K01999]
AXG89_32710: branched chain amino acid ABC transporter substrate-binding protein [K01999]
AXG89_39235: branched chain amino acid ABC transporter substrate-binding protein [K01999]
AXG89_40140: ABC transporter permease [K01999]
AXG89_00630: ABC transporter permease [K01997]
AXG89_05610: ABC transporter permease [K01997]
AXG89_05630: ABC transporter permease [K01997]
AXG89_09455: ABC transporter permease [K01997]
AXG89_19005: ABC transporter permease [K01997]
AXG89_31175: ABC transporter permease [K01997]
AXG89_32085: ABC transporter permease [K01997]
AXG89_37000: ABC transporter permease [K01997]
AXG89_00625: branched-chain amino acid ABC transporter permease [K01998]
AXG89_05605: hypothetical protein [K01995]
AXG89_05625: ABC transporter permease [K01998]
AXG89_09460: ABC transporter ATP-binding protein [K01998]
AXG89_19000: ABC transporter permease [K01998]
AXG89_31180: ABC transporter ATP-binding protein [K01998]
AXG89_32015: ABC transporter ATP-binding protein [K01998]
AXG89_00620: ABC transporter ATP-binding protein [K01995]
AXG89_05645: ABC transporter ATP-binding protein [K01995]
AXG89_09465: ABC transporter ATP-binding protein [K01995]
AXG89_18995: ABC transporter ATP-binding protein [K01995]
AXG89_31185: ABC transporter ATP-binding protein [K01995]
AXG89_32020: ABC transporter ATP-binding protein [K01995]
AXG89_32725: ABC transporter ATP-binding protein [K01995]
AXG89_37005: ABC transporter ATP-binding protein [K01995]
AXG89_00615: ABC transporter ATP-binding protein [K01996]
AXG89_05600: ABC transporter ATP-binding protein [K01996]
AXG89_05640: ABC transporter ATP-binding protein [K01996]
AXG89_09470: ABC transporter ATP-binding protein [K01996]
AXG89_18990: ABC transporter ATP-binding protein [K01996]
AXG89_29835: ABC transporter ATP-binding protein [K01996]
AXG89_31190: ABC transporter ATP-binding protein [K01996]
AXG89_32025: ABC transporter ATP-binding protein [K01996]
AXG89_37010: ABC transporter ATP-binding protein [K01996]
AXG89_22030: metal ABC transporter substrate-binding protein [K02073]
AXG89_22060: metal ABC transporter substrate-binding protein [K02073]
AXG89_34655: methionine-binding protein [K02073]
AXG89_22055: DL-methionine transporter permease subunit [K02072]
AXG89_22050: phosphate ABC transporter ATP-binding protein [K02071]
AXG89_01695: branched-chain amino acid ABC transporter substrate-binding protein [K11959]
AXG89_16535: urea ABC transporter substrate-binding protein [K11959]
AXG89_16585: urea ABC transporter [K11959]
AXG89_01700: urea ABC transporter permease [K11960]
AXG89_16530: ABC transporter permease [K11960]
AXG89_16580: urea ABC transporter [K11960]
AXG89_01705: urea ABC transporter permease subunit UrtC [K11961]
AXG89_16525: ABC transporter permease [K11961]
AXG89_16575: urea ABC transporter [K11961]
AXG89_01710: urea ABC transporter ATP-binding protein UrtD [K11962]
AXG89_16520: ABC transporter ATP-binding protein [K11962]
AXG89_16570: ABC transporter ATP-binding protein [K11962]
AXG89_01715: urea ABC transporter ATP-binding subunit UrtE [K11963]
AXG89_16515: ABC transporter ATP-binding protein [K11963]
AXG89_16565: urea ABC transporter ATP-binding subunit UrtE [K11963]
AXG89_17135: peptide ABC transporter substrate-binding protein [K15580]
AXG89_22650: peptide ABC transporter substrate-binding protein [K15580]
oppB (AXG89_17130): oligopeptide transporter permease [K15581]
AXG89_17125: peptide ABC transporter permease [K15582]
oppD (AXG89_17120): oligopeptide transporter ATP-binding component [K15583]
AXG89_17115: peptide ABC transporter ATP-binding protein [K10823]
AXG89_05130: peptide ABC transporter substrate-binding protein [K12368]
AXG89_06650: peptide ABC transporter substrate-binding protein [K12368]
AXG89_22335: peptide ABC transporter substrate-binding protein [K12368]
AXG89_31855: ABC transporter substrate-binding protein [K12368]
AXG89_05125: peptide ABC transporter permease [K12369]
AXG89_31810: ABC transporter permease [K12369]
AXG89_05120: peptide transporter [K12370]
AXG89_31815: ABC transporter permease [K12370]
dppD (AXG89_05115): peptide ABC transporter ATP-binding protein [K12371]
AXG89_31820: multidrug ABC transporter ATP-binding protein [K12371]
AXG89_05110: peptide ABC transporter ATP-binding protein [K12372]
AXG89_11680: peptide ABC transporter substrate-binding protein [K13893]
AXG89_15465: peptide ABC transporter substrate-binding protein [K13893]
AXG89_11685: microcin ABC transporter permease [K13894]
AXG89_15470: microcin ABC transporter permease [K13894]
AXG89_11690: peptide ABC transporter permease [K13895]
AXG89_15475: peptide ABC transporter permease [K13895]
AXG89_11695: microcin ABC transporter ATP-binding protein [K13896]
AXG89_15480: microcin ABC transporter ATP-binding protein [K13896]
AXG89_41150: iron ABC transporter substrate-binding protein [K23227]
AXG89_41160: iron ABC transporter [K23228]
AXG89_41165: cobalamin/Fe3+-siderophore ABC transporter ATP-binding protein [K10829; EC 7.2.2.16]
AXG89_02720: hypothetical protein [K10107]
AXG89_02715: sugar ABC transporter permease [K09688]
AXG89_02710: ATP-binding protein [K09689; EC 7.6.2.12]
AXG89_02440: ABC transporter [K09690]
AXG89_02430: sugar ABC transporter ATP-binding protein [K09691; EC 7.5.2.14]
AXG89_12450: nodulation protein NodJ [K09694]
AXG89_12455: nodulation factor ABC transporter ATP-binding protein NodI [K09695]
AXG89_11425: cell division protein FtsX [K09808]
AXG89_11430: lipoprotein ABC transporter ATP-binding protein [K09810; EC 7.6.2.-]
AXG89_15340: heme ABC transporter permease [K02195]
AXG89_15345: heme ABC transporter permease [K02194]
AXG89_15350: hypothetical protein [K02193; EC 7.6.2.5]
AXG89_09600: LPS export ABC transporter permease LptF [K07091]
AXG89_09595: LPS export ABC transporter permease LptG [K11720]
AXG89_07365: LPS export ABC transporter ATP-binding protein [K06861; EC 7.5.2.5]
AXG89_10920: lipid A export permease/ATP-binding protein MsbA [K11085; EC 7.5.2.6]
AXG89_07975: metal ABC transporter permease [K24821]
AXG89_08535: ABC transporter [K12541]
AXG89_40355: ABC transporter [K16014]
AXG89_37940: peptide ABC transporter ATP-binding protein [K06160]
AXG89_04055: ABC transporter ATP-binding protein [K02471]
